Chloroalkane and chloroalkene degradation in Lactobacillus crispatus
Subsystem of Lactobacillus crispatus strain UMNLC10 (Tjmoutinho/Lactobacillus), a genome-scale metabolic model of Lactobacillus crispatus. It holds 3 reactions and 2 genes.
The model file names no subsystems; reactions are grouped by the subsystem or pathway that their identifiers have in BiGG, VMH, KEGG or MetaCyc, so a group may be only a fragment of its pathway.

- NAD + trans-3-Chloro-2-propene-1-ol <=> NADH + H+ + 3-Chloroallyl aldehyde in the cytosol. trans-3-Chloro-2-propene-1-ol:NAD+ oxidoreductase (EC 1.1.1.1), encoded by 47770__SBML_DOTKSBML_DOT__peg_._962.
- NAD + cis-3-Chloro-2-propene-1-ol <=> NADH + H+ + cis-3-Chloroallyl aldehyde in the cytosol. cis-3-Chloro-2-propene-1-ol:NAD+ oxidoreductase (EC 1.1.1.1), encoded by 47770__SBML_DOTKSBML_DOT__peg_._962.
- H2O + Dichloromethane <=> Formaldehyde + 2 H+ + 2 Cl- in the cytosol. dichloromethane chloride-lyase (adding H2O; chloride-hydrolysing; formaldehyde-forming) (EC 4.5.1.3), encoded by 47770__SBML_DOTKSBML_DOT__peg_._188.

Genes: 47770__SBML_DOTKSBML_DOT__peg_._962, 47770__SBML_DOTKSBML_DOT__peg_._188